# Triacylglycerol Degradation TG(18:3(9Z,12Z,15Z)/22:1(13Z)/18:1(9Z)) (SMP0013463, PW014327)

Organism: Arabidopsis thaliana
Category: Metabolite Pathway / Metabolic

## Summary
In higher plants, the primary seed storage reserve is triacylglycerol rather than carbohydrates. Thus, triacylglycerol degradation is an important pathway from which plants obtain energy for growth. First, triacylglycerol lipase, an enzyme localized to the oil body (storage vacuole) membrane, catalyzes the conversion of a triglyceride into a 1,2-diglyceride. Second, the predicted enzyme diglyceride lipase (coloured orange in the image) is theorized to catalyze the conversion of a 1,2-diglyceride iinto a 2-acylglycerol. Third, a 2-acylglycerol is spontaneously converted into a 1-monoglyceride. Fourth, acylhydrolase catalyzes the conversion of a 1-monoglyceride into glycerol. Fifth, glycerol kinase catalyzes the conversion of glycerol into glycerol 3-phosphate. Sixth, glycerol-3-phosphate dehydrogenase (coloured dark green in the image), localized to the mitochondrial inner membrane, catalyzes the conversion of glycerol 3-phosphate into glycerone phosphate.

## Steps
1. TG(18:3(9Z,12Z,15Z)/22:1(13Z)/18:1(9Z)) + Water => Oleic acid + Hydrogen Ion + DG(18:3(9Z,12Z,15Z)/22:1(13Z)/0:0); enzyme: triacylglycerol lipase (SDP1); EC 3.1.1.3
2. Water + DG(18:3(9Z,12Z,15Z)/22:1(13Z)/0:0) => Alpha-Linolenic acid + MG(0:0/22:1(13Z)/0:0) + Hydrogen Ion; enzyme: diglyceride lipase (?); EC 3.1.1.34/3.1.1.79
3. MG(0:0/22:1(13Z)/0:0) => MG(22:1(13Z)/0:0/0:0); spontaneous
4. Water + MG(22:1(13Z)/0:0/0:0) => Glycerol + Hydrogen Ion + Erucic acid; enzyme: acylhydrolase (DSEL); EC 3.1.1.23
5. Glycerol + Adenosine triphosphate <=> Adenosine diphosphate + Hydrogen Ion + Glycerol 3-phosphate; enzyme: glycerol kinase (NHO1); EC 2.7.1.30
6. Transport: Glycerol 3-phosphate [Cytosol] => Glycerol 3-phosphate [Mitochondrial Inner Membrane]; transporter: glycerol 3-phosphate transporter (?)
7. Glycerol 3-phosphate + an electron-transfer quinone => Glycerone phosphate + electron-transfer quinol; enzyme: glycerol-3-phosphate dehydrogenase (SDP6); EC 1.1.5.3

## Linked pathways
diacylglycerol and triacylglycerol biosynthesis via TG(18:3(9Z,12Z,15Z)/22:1(13Z)/18:1(9Z))

## Proteins
glycerol kinase (NHO1, Q9M8L4); acylhydrolase (DSEL, O49523); glycerol 3-phosphate transporter (?, Z0Z000); glycerol-3-phosphate dehydrogenase (SDP6, Q9SS48); diglyceride lipase (?, Z0Z000); triacylglycerol lipase (SDP1, Q9LZA6)

## Metabolites
Adenosine diphosphate; Adenosine triphosphate; Alpha-Linolenic acid; DG(18:3(9Z,12Z,15Z)/22:1(13Z)/0:0); Erucic acid; Glycerol; Glycerol 3-phosphate; Glycerone phosphate; Hydrogen Ion; MG(0:0/22:1(13Z)/0:0); MG(22:1(13Z)/0:0/0:0); Oleic acid; TG(18:3(9Z,12Z,15Z)/22:1(13Z)/18:1(9Z)); Water; an electron-transfer quinone; electron-transfer quinol

## References
PMID 22303259, PMID 21477884, PMID 14756771, PMID 12586344, PMID 11130712, PMID 27862469, PMID 11130713